Lactobacillus rhamnosus strain 390_LRHA (Tjmoutinho/Lactobacillus): Methane metabolism
Organism: Lacticaseibacillus rhamnosus
3 reactions and 8 genes.
The model file names no subsystems; reactions are grouped by the subsystem or pathway that their identifiers have in BiGG, VMH, KEGG or MetaCyc, so a group may be only a fragment of its pathway.

reaction | equation | compartment | EC | gene rule | PMID
ATP:D-fructose-6-phosphate 1-phosphotransferase | ATP + D-fructose-6-phosphate <-> ADP + H+ + D-fructose-1,6-bisphosphate | cytosol | 2.7.1.11 | 47715__SBML_DOTjSBML_DOT__peg_._467 or 47715__SBML_DOTjSBML_DOT__peg_._398 | -
D-Fructose-1,6-bisphosphate 1-phosphohydrolase | H2O + D-fructose-1,6-bisphosphate -> Phosphate + D-fructose-6-phosphate | cytosol | 3.1.3.11 | 47715__SBML_DOTjSBML_DOT__peg_._1380 or 47715__SBML_DOTjSBML_DOT__peg_._397 | -
D-fructose-1,6-bisphosphate D-glyceraldehyde-3-phosphate-lyase (glycerone-phosphate-forming) | D-fructose-1,6-bisphosphate <-> Glycerone-phosphate + Glyceraldehyde3-phosphate | cytosol | 4.1.2.13 | 47715__SBML_DOTjSBML_DOT__peg_._1285 or 47715__SBML_DOTjSBML_DOT__peg_._2355 or 47715__SBML_DOTjSBML_DOT__peg_._2609 or 47715__SBML_DOTjSBML_DOT__peg_._679 | -